One subsystem of Onthocola_B_stercoravium_corn_gapFilled_adapted (ParkinsonLab/Chicken_microbiome), a genome-scale metabolic model of an organism or community that the file does not name: 3 reactions and 1 gene.

- NAD + CoA + 3-Oxopropanoate => CO2 + NADH + Acetyl-CoA in the cytosol. 3-Oxopropanoate:NAD+ oxidoreductase (decarboxylating, CoA-acetylating) (EC 1.2.1.18), encoded by k141_208_258_1694. KEGG R00705; MetaNetX MNXR101665.
- NADP + CoA + 3-Oxopropanoate => CO2 + NADPH + Acetyl-CoA in the cytosol. 3-Oxopropanoate:NADP+ oxidoreductase (decarboxylating, CoA-acetylating) (EC 1.2.1.18), encoded by k141_208_258_1694. KEGG R00706; MetaNetX MNXR106650.
- NADP + CoA + 3-Oxopropanoate <=> H+ + NADPH + Malonyl-CoA in the cytosol. 3-oxopropanoate:NADP+ oxidoreductase (CoA-malonylating) (EC 1.2.1.18), encoded by k141_208_258_1694. KEGG R00740; MetaNetX MNXR106663.

Subsystem: acrylate degradation